376_genome (pavan-kumar-s/community_modelling): NAD salvage pathway V (PNC V cycle)
Organism: an organism or community that the file does not name
7 reactions and 3 genes.

reaction | equation | compartment | EC | gene rule | PMID
ATP:nicotinamide-nucleotide adenylyltransferase | ATP + Nicotinamide ribonucleotide <=> NAD + PPi | cytosol | 2.7.7.18 | NODE_7_37146_36625 | -
Nicotinamide amidohydrolase | H2O + Nicotinamide => NH3 + Niacin | cytosol | 3.5.1.19 | - | -
Nicotinate D-ribonucleotide:diphosphate phosphoribosyltransferase | PRPP + Niacin => PPi + Nicotinate ribonucleotide | cytosol | 6.3.4.21, 2.4.2.11 | NODE_7_13636_14682 | -
ATP:nicotinamide-nucleotide adenylyltransferase | ATP + Nicotinate ribonucleotide <=> PPi + Deamido-NAD | cytosol | 2.7.7.18 | NODE_7_37146_36625 | -
deamido-NAD+:ammonia ligase (AMP-forming) | ATP + NH3 + Deamido-NAD => 2 H+ + NAD + AMP + PPi | cytosol | 6.3.5.1 | NODE_2_138411_140324 | -
Deamido-NAD+:L-glutamine amido-ligase (AMP-forming) | H2O + ATP + L-Glutamine + Deamido-NAD => 2 H+ + NAD + L-Glutamate + AMP + PPi | cytosol | 6.3.5.1 | NODE_2_138411_140324 | -
nicotinic acid mononucleotide pyrophosphorylase | H2O + ATP + PRPP + Niacin => H+ + ADP + Phosphate + PPi + Nicotinate ribonucleotide | cytosol | 6.3.4.21, 2.4.2.11 | NODE_7_13636_14682 | -

Genes: NODE_7_37146_36625, NODE_2_138411_140324, NODE_7_13636_14682